Path2Models BMID000000142368: Lysine degradation
Organism: Streptococcus dysgalactiae subsp. equisimilis RE378
2 reactions and 3 genes.
The model assigns no subsystems; reactions are grouped by the KEGG pathway of their KEGG reaction, so a group may be only a fragment of its pathway. Arrows are two-way because the pipeline did not curate directions.

reaction | equation | compartment | EC | gene rule | PMID
(S)-3-Hydroxybutanoyl-CoA:NAD+ oxidoreductase | H(+) + NADH(2-) + acetoacetyl-CoA(4-) <-> (S)-3-hydroxybutanoyl-CoA(4-) + NAD(+) | intracellular | 1.1.1.157, 1.1.1.211, 1.1.1.35 | GGS_1465 | -
Acetyl-CoA:acetyl-CoA C-acetyltransferase | CoA + acetoacetyl-CoA(4-) <-> 2 acetyl-CoA(4-) | intracellular | 2.3.1.16, 2.3.1.9 | GGS_0536 or GGS_1533 | -

Genes: GGS_1465, GGS_0536, GGS_1533